One subsystem of 644_or_mb1_mdr_rdr_dp_mb2_lib_bz_fix (JorgeAEP/JorgeEspejel_MasterThesis), a genome-scale metabolic model of an organism or community that the file does not name: 3 reactions and 2 genes.
The model file names no subsystems; reactions are grouped by the subsystem or pathway that their identifiers have in BiGG, VMH, KEGG or MetaCyc, so a group may be only a fragment of its pathway.

1. Pyridoxamine-pyruvic transaminase
   Pyridoxamine + Pyruvate ⇌ L-Alanine + Pyridoxal  (cytosol)
   Genes: JMCDPC_00840

2. Pyridoxine:NADP+ 4-oxidoreductase, EC 1.1.1.65
   H+ + NADPH + Pyridoxal → NADP+ + Pyridoxine  (cytosol)

3. Pyridoxine oxidase, EC 1.1.3.12, 1.4.3.5
   O2 + Pyridoxine → Hydrogen peroxide + Pyridoxal  (cytosol)
   Genes: JMCDPC_02911

Genes: JMCDPC_00840, JMCDPC_02911

Subsystem: Vitamin B6 metabolism